# De Novo Triacylglycerol Biosynthesis TG(20:3(8Z,11Z,14Z)/18:1(11Z)/22:5(7Z,10Z,13Z,16Z,19Z)) (SMP0035019, PW035921)

Organism: Homo sapiens
Category: Metabolic

## Summary
A triglyceride (TG, triacylglycerol, TAG, or triacylglyceride) is an ester derived from glycerol and three fatty acids. Triglycerides are the main constituents of body fat in humans and other animals, as well as vegetable fat. They are also present in the blood to enable the bidirectional transference of adipose fat and blood glucose from the liver, and are a major component of human skin oils. (Wikipedia) De novo biosynthesis of triglycerides is also known as the phosphatidic acid pathway, and it is mainly associated with the liver and adipose tissue. All membrane-localized enzymes are coloured dark green in the image. First, dihydroxyacetone phosphate (or glycerone phosphate) from glycolysis is used by the cytosolic enzyme glycerol-3-phosphate dehydrogenase [NAD(+)] to synthesize sn-glycerol 3-phosphate. Second, the mitochondrial outer membrane enzyme glycerol-3-phosphate acyltransferase esterifies an acyl-group to the sn-1 position of sn-glycerol 3-phosphate to form 1-acyl-sn-glycerol 3-phosphate (lysophosphatidic acid or LPA). The next three steps are localized to the endoplasmic reticulum membrane. The enzyme 1-acyl-sn-glycerol-3-phosphate acyltransferase converts LPA into phosphatidic acid (1,2-diacyl-sn-glycerol 3-phosphate) by esterifying an acyl-group to the sn-2 position of the glycerol backbone. Next, magnesium-dependent phosphatidate phosphatase catalyzes the conversion of phosphatidic acid into diacylglycerol. Last, the enzyme diacylglycerol O-acyltransferase synthesizes triacylglycerol from diacylglycerol and a fatty acyl-CoA.

## Reactions and transport
1. NADH + Dihydroxyacetone phosphate + Hydrogen Ion => NAD + Glycerol 3-phosphate; enzyme: Glycerol-3-phosphate dehydrogenase [NAD(+)], cytoplasmic (GPD1)
2. Dihomo-gamma-Linolenoyl-CoA + Glycerol 3-phosphate => Coenzyme A + LPA(20:3(8Z,11Z,14Z)/0:0); enzyme: Glycerol-3-phosphate acyltransferase 1, mitochondrial (GPAM)
3. LPA(20:3(8Z,11Z,14Z)/0:0) + cis-Vaccenoyl-CoA => Coenzyme A + PA(20:3(8Z,11Z,14Z)/18:1(11Z)); enzyme: 1-acyl-sn-glycerol-3-phosphate acyltransferase alpha (AGPAT1)
4. Water + PA(20:3(8Z,11Z,14Z)/18:1(11Z)) => DG(20:3(8Z,11Z,14Z)/18:1(11Z)/0:0) + Phosphate; enzyme: Phosphatidate phosphatase LPIN1 (LPIN1)
5. Clupanodonoyl-CoA + DG(20:3(8Z,11Z,14Z)/18:1(11Z)/0:0) => Coenzyme A + TG(20:3(8Z,11Z,14Z)/18:1(11Z)/22:5(7Z,10Z,13Z,16Z,19Z)); enzyme: Diacylglycerol O-acyltransferase 1 (DGAT1)

## Linked pathways
Glycolysis via Dihydroxyacetone phosphate

## Proteins
Glycerol-3-phosphate acyltransferase 1, mitochondrial (GPAM, Q9HCL2); Glycerol-3-phosphate dehydrogenase [NAD(+)], cytoplasmic (GPD1, P21695); 1-acyl-sn-glycerol-3-phosphate acyltransferase alpha (AGPAT1, Q99943); Diacylglycerol O-acyltransferase 1 (DGAT1, O75907); Phosphatidate phosphatase LPIN1 (LPIN1, Q14693)

## Metabolites
Clupanodonoyl-CoA; Coenzyme A; DG(20:3(8Z,11Z,14Z)/18:1(11Z)/0:0); Dihomo-gamma-Linolenoyl-CoA; Dihydroxyacetone phosphate; Glycerol 3-phosphate; Hydrogen Ion; LPA(20:3(8Z,11Z,14Z)/0:0); NAD; NADH; PA(20:3(8Z,11Z,14Z)/18:1(11Z)); Phosphate; TG(20:3(8Z,11Z,14Z)/18:1(11Z)/22:5(7Z,10Z,13Z,16Z,19Z)); Water; cis-Vaccenoyl-CoA

## References
PMID 18238778, PMID 21873652, PMID 16214399, PMID 8944226, PMID 24549054, PMID 7772607, PMID 14702039, PMID 17974005